SRR9274673.asm1 (Gibbons-Lab/2021_microbiome_course_data): Fatty acid activation
Organism: an organism or community that the file does not name
7 reactions and 5 genes.
The model file names no subsystems; reactions are grouped by the subsystem or pathway that their identifiers have in BiGG, VMH, KEGG or MetaCyc, so a group may be only a fragment of its pathway.

reaction | equation | compartment | EC | gene rule | PMID
Fatty acid  CoA ligase  hexadecanoate | ATP + Coenzyme A + Hexadecanoate (n-C16:0) -> AMP + Palmitoyl-CoA (n-C16:0CoA) + Diphosphate | cytosol | 6.2.1.3 | k141_120_18 or k141_290_15 or k141_42_178 or k141_69_16 or k141_69_47 | -
Fatty acid  CoA ligase  hexadecenoate | ATP + Coenzyme A + Hexadecenoate (n-C16:1) -> AMP + Hexadecenoyl-CoA (n-C16:1CoA) + Diphosphate | cytosol | - | k141_120_18 or k141_290_15 or k141_42_178 or k141_69_16 or k141_69_47 | -
Fatty acid  CoA ligase  octadecanoate | ATP + Coenzyme A + Octadecanoate (n-C18:0) -> AMP + Diphosphate + Stearoyl-CoA (n-C18:0CoA) | cytosol | 6.2.1.3 | k141_120_18 or k141_290_15 or k141_42_178 or k141_69_16 or k141_69_47 | -
Fatty acid  CoA ligase  octadecenoate | ATP + Coenzyme A + Octadecenoate (n-C18:1) -> AMP + Octadecenoyl-CoA (n-C18:1CoA) + Diphosphate | cytosol | - | k141_120_18 or k141_290_15 or k141_42_178 or k141_69_16 or k141_69_47 | -
Fatty-acid--CoA ligase | ATP + Coenzyme A + Vaccenic acid -> AMP + Diphosphate + Vaccenyl coenzyme A | cytosol | - | k141_120_18 or k141_42_178 or k141_69_16 | -
Linoleic acid:CoA ligase (AMP-forming) | ATP + Coenzyme A + Linoleic acid (all cis C18:2) n-6 -> AMP + Linoleic coenzyme A + Diphosphate | cytosol | 6.2.1.3 | k141_120_18 or k141_290_15 or k141_42_178 or k141_69_16 or k141_69_47 | -
Fatty-acid--CoA ligase (octanoate) | ATP + Coenzyme A + Octanoate (n-C8:0) -> AMP + Octanoyl-CoA (n-C8:0CoA) + Diphosphate | cytosol | 6.2.1.3 | k141_120_18 or k141_290_15 or k141_42_178 or k141_69_16 or k141_69_47 | -

Genes: k141_120_18, k141_290_15, k141_42_178, k141_69_16, k141_69_47